1304.1551 (emmamglass/ProbioticsAndWomensHealth): Pentose and glucuronate interconversions
Organism: Streptococcus salivarius
3 reactions and 3 genes.
The model file names no subsystems; reactions are grouped by the subsystem or pathway that their identifiers have in BiGG, VMH, KEGG or MetaCyc, so a group may be only a fragment of its pathway.
Gene identifiers with a prefix, such as pkb:B4V02_20495, appear to be sequence matches in KEGG and can belong to other species.

reaction | equation | compartment | EC | gene rule | PMID
D-xylose:NADP+ 1-oxidoreductase | beta-D-Xylose + NADP <-> D-Xylonolactone + NADPH + H+ | cytosol | 1.1.1.179 | pkb:B4V02_20495 | -
GALU | UTP + Glucose-1-phosphate <-> PPi + UDP-glucose | cytosol | 2.7.7.9 | stj:SALIVA_1903 | -
D-Altronate:NAD+ 3-oxidoreductase | D-Altronate + NAD <-> D-Tagaturonate + NADH + H+ | cytosol | 1.1.1.58 | sbu:SpiBuddy_3010 | -

Genes: pkb:B4V02_20495, stj:SALIVA_1903, sbu:SpiBuddy_3010